One subsystem of Lactobacillus oris PB013-T2-3 (Tjmoutinho/Lactobacillus), a genome-scale metabolic model of Limosilactobacillus oris: 8 reactions and 15 genes.
The model file names no subsystems; reactions are grouped by the subsystem or pathway that their identifiers have in BiGG, VMH, KEGG or MetaCyc, so a group may be only a fragment of its pathway.

reaction | equation | compartment | EC | gene rule | PMID
(R)-Lactate:ferricytochrome-c 2-oxidoreductase | 2 Cytochrome c3+ + D-Lactate ⇌ Pyruvate + 2 H+ + 2 Cytochrome c2+ | cytosol | 1.1.2.4 | 908339_._3_._peg_._1257 or 908339_._3_._peg_._244 or 908339_._3_._peg_._60 | -
(R)-Lactate:NAD+ oxidoreductase | NAD + D-Lactate ⇌ NADH + Pyruvate + H+ | cytosol | 1.1.1.28 | (908339_._3_._peg_._1257 or 908339_._3_._peg_._244 or 908339_._3_._peg_._60) or (908339_._3_._peg_._1257 or 908339_._3_._peg_._244 or 908339_._3_._peg_._60) | -
(S)-Lactate:ferricytochrome-c 2-oxidoreductase | 2 Cytochrome c3+ + L-Lactate ⇌ Pyruvate + 2 H+ + 2 Cytochrome c2+ | cytosol | 1.1.2.3 | 908339_._3_._peg_._1040 or 908339_._3_._peg_._1412 or 908339_._3_._peg_._1470 or 908339_._3_._peg_._1750 or 908339_._3_._peg_._1942 or 908339_._3_._peg_._249 | -
oxaloacetate carboxy-lyase (pyruvate-forming) | Oxaloacetate + H+ → CO2 + Pyruvate | cytosol | 1.1.1.38, 1.1.1.40, 4.1.1.112 | 908339_._3_._peg_._1309 | -
(S)-lactaldehyde:NAD+ oxidoreductase | H2O + NAD + L-Lactaldehyde ⇌ NADH + 2 H+ + L-Lactate | cytosol | 1.2.1.-, 1.2.1.21, 1.2.1.22 | 908339_._3_._peg_._274 | -
(S)-lactate acetaldehyde-lyase (formate-forming) | L-Lactate ⇌ Formate + Acetaldehyde | cytosol | 4.1.2.36 | 908339_._3_._peg_._1127 or 908339_._3_._peg_._382 | -
(S)-malate:NAD+ oxidoreductase (decarboxylating) | NAD + L-Malate → NADH + CO2 + Pyruvate | cytosol | 1.1.1.38, 1.1.1.39 | 908339_._3_._peg_._1473 | -
(S)-Malate:NADP+ oxidoreductase(oxaloacetate-decarboxylating) | NADP + L-Malate → NADPH + CO2 + Pyruvate | cytosol | 1.1.1.40 | 908339_._3_._peg_._1467 | -

Subsystem: Pyruvate metabolism